AGORA2 Klebsiella pneumoniae UHKPC04: Pyrimidine catabolism
Organism: Klebsiella pneumoniae UHKPC04
18 reactions and 27 genes.
Reactions are grouped by the subsystem they have in other AGORA2 strains.

reaction | equation | compartment | EC | gene rule | PMID
2DOHMC5DPT: ATP:2-deoxy-5-hydroxymethylcytidine-5-diphosphate phosphotransferase | 2-Deoxy-5-hydroxymethylcytidine-5-diphosphate + ATP <-> 2-Deoxy-5-hydroxymethylcytidine-5-triphosphate + ADP | cytoplasm | - | WP_004144312.1 | -
CSND: Cytosine Deaminase | cytosine + H2O + H+ -> Ammonium + uracil | cytoplasm | 3.5.4.1 | WP_002894156.1 or HK33_RS13335 or HK33_RS14995 or HK33_RS13815 or WP_002920241.1 or WP_002912441.1 | -
PYNP2r: Pyrimidine-Nucleoside Phosphorylase (Uracil) | phosphate + Uridine <-> alpha-D-Ribose 1-phosphate + uracil | cytoplasm | 2.4.2.2, 2.4.2.3 | WP_002883419.1 or HK33_RS04675 | -
DCTPAH: dCTP aminohydrolase (dUMP-forming) | dCTP + 2 H2O -> dUMP + Ammonium + Diphosphate | cytoplasm | - | WP_002912869.1 or HK33_RS06120 | -
NTD1: 5-Nucleotidase (dUMP) | dUMP + H2O -> Deoxyuridine + phosphate | cytoplasm | 3.1.3.5, 3.1.3.89 | HK33_RS26070 or HK33_RS24080 or HK33_RS16290 | -
DHPM1: Dihydropyrimidinase (5, 6-Dihydrouracil) | 5,6-dihydrouracil + H2O -> N-carbamoyl-beta-alaninate + H+ | cytoplasm | 3.5.2.2 | HK33_RS05945 or HK33_RS0128235 or HK33_RS16845 or HK33_RS04995 | -
UPPN: B-Ureidopropionase | N-carbamoyl-beta-alaninate + H2O + 2 H+ -> beta-alanine + CO2 + Ammonium | cytoplasm | 3.5.1.6 | HK33_RS22290 | -
DHPM2: Dihydropyrimidinase (Dihydrothymine) | 5,6-dihydrothymine + H2O -> 3-Ureidoisobutyrate + H+ | cytoplasm | 3.5.2.2 | HK33_RS05945 or HK33_RS16845 or HK33_RS04995 or HK33_RS0128235 | -
BUP2: Beta-Ureidopropionase (D-3-Amino-Isobutanoate Forming) | 3-Ureidoisobutyrate + H2O + 2 H+ -> D-3-Amino-isobutanoate + CO2 + Ammonium | cytoplasm | - | HK33_RS22290 | -
DUTPDP: DUTP Diphosphatase | dUTP + H2O -> dUMP + H+ + Diphosphate | cytoplasm | 3.6.1.-, 3.6.1.23, 3.6.1.9 | WP_004145270.1 or HK33_RS10295 or WP_004144532.1 or HK33_RS02035 or WP_004141974.1 | -
MCSNAH1r: 5-Methylcytosine aminohydrolase | 5-Methylcytosine + H2O + H+ -> Ammonium + Thymine | cytoplasm | 3.5.4.1 | WP_002920241.1 or HK33_RS13815 or HK33_RS14995 or HK33_RS13335 or WP_002894156.1 or WP_002912441.1 | -
TMDPP: Thymidine Phosphorylase | phosphate + Thymidine <-> 2-Deoxy-D-ribose 1-phosphate + Thymine | cytoplasm | 2.4.2.2, 2.4.2.4 | HK33_RS07975 or WP_002887787.1 | -
NTD2: 5-Nucleotidase (UMP) | H2O + UMP -> phosphate + Uridine | cytoplasm | 3.1.3.5 | HK33_RS26070 or HK33_RS24080 | -
NTD3: 5-Nucleotidase (dCMP) | dCMP + H2O -> Deoxycytidine + phosphate | cytoplasm | 3.1.3.5, 3.1.3.89 | HK33_RS24080 or HK33_RS26070 | -
DCYTD: Deoxycytidine Deaminase | Deoxycytidine + H2O + H+ -> Deoxyuridine + Ammonium | cytoplasm | 3.5.4.5 | WP_002912869.1 or HK33_RS06120 or HK33_RS24200 | -
NTD4: 5-Nucleotidase (CMP) | CMP + H2O -> Cytidine + phosphate | cytoplasm | 3.1.3.5, 3.1.3.91 | HK33_RS24080 or HK33_RS26070 | -
CYTD: Cytidine Deaminase | Cytidine + H2O + H+ -> Ammonium + Uridine | cytoplasm | 3.5.4.5 | HK33_RS06120 or WP_002912869.1 or HK33_RS24200 | -
NTD5: 5-Nucleotidase (dTMP) | dTMP + H2O -> phosphate + Thymidine | cytoplasm | 3.1.3.35, 3.1.3.5, 3.1.3.89 | HK33_RS26070 or HK33_RS24080 | -

Genes: WP_004144312.1, HK33_RS22290, WP_002894156.1, HK33_RS13335, HK33_RS14995, HK33_RS13815, WP_002920241.1, WP_002912441.1, HK33_RS06120, WP_002912869.1, HK33_RS24200, HK33_RS05945, HK33_RS0128235, HK33_RS16845, HK33_RS04995, WP_004145270.1, HK33_RS10295, WP_004144532.1, HK33_RS02035, WP_004141974.1, HK33_RS26070, HK33_RS24080, HK33_RS16290, WP_002883419.1, HK33_RS04675, HK33_RS07975, WP_002887787.1